NAD metabolism in Escherichia coli H397
Subsystem of AGORA2 Escherichia coli H397, a genome-scale metabolic model of Escherichia coli H397, version 2.01. It holds 20 reactions and 31 genes.

- L-aspartate + H2O + O2 -> Hydrogen peroxide + Ammonium + Oxaloacetate in the cytosol. L-aspartate oxidase (EC 1.4.3.16), encoded by ESPG_RS24465 or WP_001094478.1.
- L-aspartate + Fumarate -> H+ + Iminoaspartate + Succinate in the cytosol. L-aspartate oxidase (EC 1.4.3.16), no gene assigned.
- Dihydroxyacetone phosphate + Iminoaspartate -> 2 H2O + phosphate + quinolinate(2-) in the cytosol. quinolinate synthase (EC 4.1.99.-), encoded by 656398.3.1937.peg.
- 2 H+ + 5-Phospho-alpha-D-ribose 1-diphosphate + quinolinate(2-) -> CO2 + Nicotinate D-ribonucleotide + Diphosphate in the cytosol. Nicotinate-Nucleotide Diphosphorylase (Carboxylating) (EC 2.4.2.19), encoded by 656398.3.2656.peg.
- ATP + H+ + Nicotinate D-ribonucleotide -> Deamino-NAD+ + Diphosphate in the cytosol. Nicotinate-Nucleotide Adenylyltransferase (EC 2.7.7.1, 2.7.7.18), encoded by 656398.3.1846.peg.
- ATP + Deamino-NAD+ + Ammonium -> AMP + H+ + NAD+ + Diphosphate in the cytosol. NAD synthase (nh3) (EC 6.3.1.5, 6.3.5.1), encoded by 656398.3.1027.peg.
- ATP + Deamino-NAD+ + L-glutamine + H2O -> AMP + L-glutamate + H+ + NAD+ + Diphosphate in the cytosol. NAD Synthase (Glutamine-Hydrolysing) (EC 6.3.5.1), encoded by WP_000970064.1.
- 5,6-Dimethylbenzimidazole + Nicotinate D-ribonucleotide -> N1-(5-Phospho-alpha-D-ribosyl)-5,6-dimethylbenzimidazole + H+ + Nicotinate in the cytosol. Nicotinate-nucleotide dimethylbenzimidazole phosphoribosyltransferase (EC 2.4.2.21), encoded by ESPG_RS21100 or WP_001166163.1.
- H+ + Nicotinate + 5-Phospho-alpha-D-ribose 1-diphosphate -> Nicotinate D-ribonucleotide + Diphosphate in the cytosol. NAPRTase (EC 2.4.2.11), encoded by WP_001298298.1 or ESPG_RS14350.
- H2O + Nicotinate D-ribonucleotide -> Nicotinate D-ribonucleoside + phosphate in the cytosol. Nicotinate D-Ribonucleotide Phosphohydrolase (EC 3.1.3.-, 3.1.3.5), encoded by ESPG_RS02485 or ESPG_RS02470 or ESPG_RS16405 or ESPG_RS02475.
- H+ + Nicotinate + alpha-D-Ribose 1-phosphate <-> Nicotinate D-ribonucleoside + phosphate in the cytosol. nucleotide phosphatase (EC 2.4.2.1), encoded by ESPG_RS11330 or (WP_000224879.1 or WP_000283883.1).
- L-aspartate + O2 -> Hydrogen peroxide + H+ + Iminoaspartate in the cytosol. L-aspartate oxidase (EC 1.4.3.16), encoded by 656398.3.19.peg.
- ATP + NAD+ -> ADP + H+ + NADP+ in the cytosol. NAD Kinase (EC 2.7.1.23), encoded by ESPG_RS08695.
- dTTP + NAD+ -> dTDP + H+ + NADP+ in the cytosol. NAD kinase (dTTP) (EC 2.7.1.23), encoded by ESPG_RS08695.
- H2O + NADP+ -> NAD+ + phosphate in the cytosol. NADP phosphatase (EC 3.1.3.-, 3.1.3.1, 3.1.3.2), encoded by WP_001298457.1.
- ATP + H+ + NMN -> NAD+ + Diphosphate in the cytosol. nicotinamide-nucleotide adenylyltransferase (EC 2.7.7.1, 2.7.7.18), encoded by (ESPG_RS09070 or ESPG_RS11360) or ESPG_RS15785.
- ADP + H+ + NMN -> ATP + N-Ribosylnicotinamide in the cytosol. NMN phosphatase (EC 3.1.3.2), encoded by (ESPG_RS09070 or ESPG_RS11360) or ESPG_RS11520.
- phosphate + N-Ribosylnicotinamide <-> H+ + Nicotinamide + alpha-D-Ribose 1-phosphate in the cytosol. Purine-Nucleoside Phosphorylase (EC 2.4.2.-, 2.4.2.1), encoded by ESPG_RS11330 or (WP_000283883.1 or WP_000224879.1).
- H2O + Nicotinamide -> Nicotinate + Ammonium in the cytosol. nicotinamidase (EC 3.5.1.19), encoded by ESPG_RS19770.
- NAD+ + NADPH <-> NADH + NADP+ in the cytosol. NAD(P) transhydrogenase (B-specific) (EC 1.6.1.1), encoded by (ESPG_RS02600 or WP_001120810.1) or ESPG_RS18960 or (ESPG_RS18955 or WP_000014036.1).